AGORA2 Thermus scotoductus K1 1: CoA synthesis
Organism: Thermus scotoductus K1 1
9 reactions and 7 genes.

- apoprotein + CoA -> acyl carrier protein + H+ + adenosine 3,5-bismonophosphate(4-) in the cytosol. acyl-carrier protein synthase (EC 2.7.8.7), encoded by AN926_RS08385.
- 3-methyl-2-oxobutanoate + H2O + 5,10-Methylenetetrahydrofolate -> 2-Dehydropantoate + 5,6,7,8-Tetrahydrofolate in the cytosol. 3-methyl-2-oxobutanoate hydroxymethyltransferase (EC 2.1.2.11), encoded by AN926_RS09375.
- 2-Dehydropantoate + H+ + NADPH <-> NADP+ + (R)-Pantoate in the cytosol. 2 dehydropantoate 2 reductase (EC 1.1.1.169), encoded by AN926_RS06755.
- ATP + (R)-Pantothenate -> D-4-Phosphopantothenate + ADP + H+ in the cytosol. Pantothenate Kinase (EC 2.7.1.33), encoded by AN926_RS09730.
- D-4-Phosphopantothenate + ATP + L-cysteine -> N-((R)-4-Phosphopantothenoyl)-L-cysteine + AMP + H+ + Diphosphate in the cytosol. Phosphopantothenate-Cysteine Ligase (EC 6.3.2.-, 6.3.2.5), encoded by AN926_RS08725.
- N-((R)-4-Phosphopantothenoyl)-L-cysteine + H+ -> CO2 + Pantetheine 4-phosphate in the cytosol. Phosphopantothenoylcysteine Decarboxylase (EC 4.1.1.36), encoded by AN926_RS08725 and AN926_RS08725.
- ATP + H+ + Pantetheine 4-phosphate -> Dephospho-CoA + Diphosphate in the cytosol. Phosphopantetheine Adenylyltransferase (Ec 2.7.7.3), encoded by AN926_RS02735.
- ATP + Dephospho-CoA -> ADP + CoA + H+ in the cytosol. Dephospho Coenzyme A Kinase (EC 2.7.1.24), encoded by AN926_RS10510.
- D-4-Phosphopantothenate + CTP + L-cysteine -> N-((R)-4-Phosphopantothenoyl)-L-cysteine + CMP + H+ + Diphosphate in the cytosol. (R)-4-Phosphopantothenate:L-Cysteine Ligase Ec:6.3.2.5, encoded by AN926_RS08725.